Pathway: Biosynthesis of cofactors - Sinorhizobium terangae (part 1 of 2)
KEGG pathway steg01240
Organism: Sinorhizobium terangae (Prokaryotes > Bacteria > Alphaproteobacteria > Sinorhizobium)
Genes are placed on KEGG's reference pathway by orthology. The organism may not use every step.
Class: Pathway map

Cobalamin biosynthesis, aerobic, uroporphyrinogen III => precorrin 2 => cobyrinate a,c-diamide (module M00925, complete in this genome):
(1) Uroporphyrinogen III => Precorrin 2. 2 S-Adenosyl-L-methionine + Uroporphyrinogen III <=> 2 S-Adenosyl-L-homocysteine + Precorrin 2 (R03194, EC 2.1.1.107). Catalysed by uroporphyrin-III C-methyltransferase / precorrin-2 dehydrogenase / sirohydrochlorin ferrochelatase: cysG (QA637_05555), QA637_20385; uroporphyrin-III C-methyltransferase: cobA (QA637_08370).
(2) Precorrin 2 => Precorrin 3A. S-Adenosyl-L-methionine + Precorrin 2 <=> S-Adenosyl-L-homocysteine + Precorrin 3A + H+ (R03948, EC 2.1.1.130). Catalysed by precorrin-2/cobalt-factor-2 C20-methyltransferase: QA637_14800.
(3) Precorrin 3A => Precorrin 3B. Precorrin 3A + Oxygen + NADH + H+ <=> Precorrin 3B + NAD+ + H2O (R05217, EC 1.14.13.83). Catalysed by precorrin-3B synthase: cobG (QA637_14810).
(4) Precorrin 3B => Precorrin 4. S-Adenosyl-L-methionine + Precorrin 3B <=> S-Adenosyl-L-homocysteine + Precorrin 4 (R05180, EC 2.1.1.131). Catalysed by precorrin-3B C17-methyltransferase / cobalt-factor III methyltransferase: QA637_14795.
(5) Precorrin 4 => Precorrin 5. S-Adenosyl-L-methionine + Precorrin 4 <=> S-Adenosyl-L-homocysteine + Precorrin 5 (R05181, EC 2.1.1.133). Catalysed by precorrin-4/cobalt-precorrin-4 C11-methyltransferase: cobM (QA637_14780).
(6) Precorrin 5 => Precorrin 6X. Precorrin 6X + Acetate + S-Adenosyl-L-homocysteine <=> Precorrin 5 + S-Adenosyl-L-methionine + H2O (R05219, EC 2.1.1.152). Catalysed by precorrin-6A synthase: cobF (QA637_14815).
(7) Precorrin 6X => Precorrin 6Y. Precorrin 6Y + NADP+ <=> Precorrin 6X + NADPH + H+ (R05150, EC 1.3.1.54). Catalysed by precorrin-6A/cobalt-precorrin-6A reductase: QA637_14790.
(8) Precorrin 6Y => Precorrin 8X. 2 S-Adenosyl-L-methionine + Precorrin 6Y <=> 2 S-Adenosyl-L-homocysteine + Precorrin 8X + CO2 (R05149, EC 2.1.1.132). Catalysed by precorrin-6B C5,15-methyltransferase / cobalt-precorrin-6B C5,C15-methyltransferase: cbiE (QA637_14785).
(9) Precorrin 8X <=> Hydrogenobyrinate (R05177, EC 5.4.99.61). Catalysed by precorrin-8X/cobalt-precorrin-8 methylmutase: QA637_14805.
(10) Hydrogenobyrinate => Hydrogenobyrinate a,c diamide. Hydrogenobyrinate + 2 L-Glutamine + 2 ATP + 2 H2O <=> Hydrogenobyrinate a,c diamide + 2 Orthophosphate + 2 L-Glutamate + 2 ADP (R05224, EC 6.3.5.9). Catalysed by cobyrinic acid a,c-diamide synthase: QA637_08365.
(11) Hydrogenobyrinate a,c diamide => Cob(II)yrinate a,c diamide. Hydrogenobyrinate a,c diamide + Cobalt ion + ATP + H2O <=> Cob(II)yrinate a,c diamide + Orthophosphate + ADP + H+ (R05227, EC 6.6.1.2). Catalysed by cobaltochelatase CobN: cobN (QA637_08390); cobaltochelatase CobS: cobS (QA637_13565); cobaltochelatase CobT: cobT (QA637_13560).

Tetrahydrofolate biosynthesis, GTP => THF (module M00126, complete in this genome):
(1) GTP => Formamidopyrimidine nucleoside triphosphate. GTP + H2O <=> Formamidopyrimidine nucleoside triphosphate (R00428, EC 3.5.4.16). Catalysed by GTP cyclohydrolase IA: folE (QA637_05290).
(2) Formamidopyrimidine nucleoside triphosphate => 2,5-Diaminopyrimidine nucleoside triphosphate. Formamidopyrimidine nucleoside triphosphate + H2O <=> 2,5-Diaminopyrimidine nucleoside triphosphate + Formate (R05046, EC 3.5.4.16). Catalysed by GTP cyclohydrolase IA: folE.
(3) 2,5-Diaminopyrimidine nucleoside triphosphate <=> 2,5-Diamino-6-(5'-triphosphoryl-3',4'-trihydroxy-2'-oxopentyl)-amino-4-oxopyrimidine (R05048, EC 3.5.4.16). Catalysed by GTP cyclohydrolase IA: folE.
(4) 2,5-Diamino-6-(5'-triphosphoryl-3',4'-trihydroxy-2'-oxopentyl)-amino-4-oxopyrimidine => 7,8-Dihydroneopterin 3'-triphosphate. 7,8-Dihydroneopterin 3'-triphosphate + H2O <=> 2,5-Diamino-6-(5'-triphosphoryl-3',4'-trihydroxy-2'-oxopentyl)-amino-4-oxopyrimidine (R04639, EC 3.5.4.16). Catalysed by GTP cyclohydrolase IA: folE.
(5) 7,8-Dihydroneopterin 3'-triphosphate => Dihydroneopterin phosphate. Reaction R04638. No gene is listed for this step.
(6) Dihydroneopterin phosphate => 7,8-Dihydroneopterin. Reaction R04621. No gene is listed for this step.
Alternative to steps 5-6: 7,8-Dihydroneopterin 3'-triphosphate => 7,8-Dihydroneopterin. 7,8-Dihydroneopterin 3'-triphosphate + 3 H2O <=> 7,8-Dihydroneopterin + 3 Orthophosphate (R04620, EC 3.1.3.1). Catalysed by alkaline phosphatase D: QA637_15675.
(7) 7,8-Dihydroneopterin => 6-(Hydroxymethyl)-7,8-dihydropterin. 7,8-Dihydroneopterin <=> Glycolaldehyde + 6-(Hydroxymethyl)-7,8-dihydropterin (R03504, EC 4.1.2.25). Catalysed by 7,8-dihydroneopterin aldolase/epimerase/oxygenase: folB (QA637_07640).
(8) 6-(Hydroxymethyl)-7,8-dihydropterin => 6-Hydroxymethyl-7,8-dihydropterin diphosphate. ATP + 6-(Hydroxymethyl)-7,8-dihydropterin <=> AMP + 6-Hydroxymethyl-7,8-dihydropterin diphosphate (R03503, EC 2.7.6.3). Catalysed by 2-amino-4-hydroxy-6-hydroxymethyldihydropteridine diphosphokinase: folK (QA637_07635).
(9) From the product of step 7: 6-(Hydroxymethyl)-7,8-dihydropterin => Dihydropteroate. 6-(Hydroxymethyl)-7,8-dihydropterin + 4-Aminobenzoate <=> Dihydropteroate + H2O (R03066, EC 2.5.1.15). Catalysed by dihydropteroate synthase: folP (QA637_07645).
(10) From the product of step 8: 6-Hydroxymethyl-7,8-dihydropterin diphosphate => Dihydropteroate. 6-Hydroxymethyl-7,8-dihydropterin diphosphate + 4-Aminobenzoate <=> Diphosphate + Dihydropteroate (R03067, EC 2.5.1.15). Catalysed by dihydropteroate synthase: folP.
(11) Dihydropteroate => Dihydrofolate. ATP + Dihydropteroate + L-Glutamate <=> ADP + Orthophosphate + Dihydrofolate (R02237, EC 6.3.2.12, 6.3.2.17). Catalysed by dihydrofolate synthase / folylpolyglutamate synthase: QA637_16865.
(12) Dihydrofolate <=> Tetrahydrofolate. Tetrahydrofolate + NAD+ <=> Dihydrofolate + NADH + H+ (R00936, EC 1.5.1.3). Catalysed by dihydrofolate reductase: QA637_10660. Alternatively: Tetrahydrofolate + NADP+ <=> Dihydrofolate + NADPH + H+ (R00939, EC 1.5.1.3). Catalysed by dihydrofolate reductase: QA637_10660.

Pyrimidine ribonucleotide biosynthesis, UMP => UDP/UTP,CDP/CTP (module M00052, complete in this genome):
(1) UMP <=> UDP. ATP + UMP <=> ADP + UDP (R00158, EC 2.7.4.22). Catalysed by uridylate kinase: pyrH (QA637_05695).
(2) UDP <=> UTP. ATP + UDP <=> ADP + UTP (R00156, EC 2.7.4.6). Catalysed by nucleoside-diphosphate kinase: ndk (QA637_03955).
(3) UTP => CTP. ATP + UTP + Ammonia <=> ADP + Orthophosphate + CTP (R00571, EC 6.3.4.2). Catalysed by CTP synthase: QA637_05415. Alternatively: ATP + UTP + L-Glutamine + H2O <=> ADP + Orthophosphate + CTP + L-Glutamate (R00573, EC 6.3.4.2). Catalysed by CTP synthase: QA637_05415.
(4) CTP <=> CDP. ATP + CDP <=> ADP + CTP (R00570, EC 2.7.4.6). Catalysed by nucleoside-diphosphate kinase: ndk.

NAD biosynthesis, aspartate => quinolinate => NAD (module M00115, complete in this genome):
(1) L-Aspartate => Iminoaspartate. L-Aspartate + Oxygen <=> Iminoaspartate + Hydrogen peroxide (R00481, EC 1.4.3.16). Catalysed by L-aspartate oxidase: QA637_03640.
(2) Iminoaspartate => Quinolinate. Quinolinate + 2 H2O + Orthophosphate <=> Iminoaspartate + Glycerone phosphate (R04292, EC 2.5.1.72). Catalysed by quinolinate synthase: nadA (QA637_03635).
(3) Quinolinate => Nicotinate D-ribonucleotide. Nicotinate D-ribonucleotide + Diphosphate + CO2 <=> Quinolinate + 5-Phospho-alpha-D-ribose 1-diphosphate (R03348, EC 2.4.2.19). Catalysed by nicotinate-nucleotide pyrophosphorylase (carboxylating): nadC (QA637_03645).
(4) Nicotinate D-ribonucleotide => Deamino-NAD+. ATP + Nicotinate D-ribonucleotide <=> Diphosphate + Deamino-NAD+ (R03005, EC 2.7.7.18). Catalysed by nicotinate-nucleotide adenylyltransferase: QA637_15825.
(5) Deamino-NAD+ => NAD+. ATP + Deamino-NAD+ + Ammonia <=> AMP + Diphosphate + NAD+ (R00189, EC 6.3.1.5). Catalysed by NAD+ synthase: QA637_07825, nadE (QA637_17275).

Pantothenate biosynthesis, valine/L-aspartate => pantothenate (module M00119, complete in this genome):
(1) L-Valine <=> 3-Methyl-2-oxobutanoic acid. L-Valine + 2-Oxoglutarate <=> 3-Methyl-2-oxobutanoic acid + L-Glutamate (R01214, EC 2.6.1.42). Catalysed by branched-chain amino acid aminotransferase: QA637_03035, QA637_11680.
(2) 3-Methyl-2-oxobutanoic acid => 2-Dehydropantoate. 5,10-Methylenetetrahydrofolate + 3-Methyl-2-oxobutanoic acid + H2O <=> Tetrahydrofolate + 2-Dehydropantoate (R01226, EC 2.1.2.11). Catalysed by 3-methyl-2-oxobutanoate hydroxymethyltransferase: panB (QA637_10850), QA637_26005.
(3) 2-Dehydropantoate => (R)-Pantoate. (R)-Pantoate + NADP+ <=> 2-Dehydropantoate + NADPH + H+ (R02472, EC 1.1.1.169). Catalysed by 2-dehydropantoate 2-reductase: QA637_09950.
(4) New starting compound: L-Aspartate => beta-Alanine. L-Aspartate <=> beta-Alanine + CO2 (R00489, EC 4.1.1.11). Catalysed by aspartate 1-decarboxylase: QA637_06905, QA637_29355.
(5) (R)-Pantoate + beta-Alanine => Pantothenate. ATP + (R)-Pantoate + beta-Alanine <=> AMP + Diphosphate + Pantothenate (R02473, EC 6.3.2.1). Catalysed by pantoate--beta-alanine ligase: panC (QA637_10855).

Coenzyme A biosynthesis, pantothenate => CoA (module M00120, complete in this genome):
(1) Pantothenate => D-4'-Phosphopantothenate. ATP + Pantothenate <=> ADP + D-4'-Phosphopantothenate (R03018, EC 2.7.1.33). Catalysed by type I pantothenate kinase: coaA (QA637_16950).
(2) D-4'-Phosphopantothenate => (R)-4'-Phosphopantothenoyl-L-cysteine. CTP + D-4'-Phosphopantothenate + L-Cysteine <=> CMP + Diphosphate + (R)-4'-Phosphopantothenoyl-L-cysteine (R04231, EC 6.3.2.5). Catalysed by phosphopantothenoylcysteine decarboxylase / phosphopantothenate---cysteine ligase: coaBC (QA637_18650).
(3) (R)-4'-Phosphopantothenoyl-L-cysteine => Pantetheine 4'-phosphate. (R)-4'-Phosphopantothenoyl-L-cysteine <=> Pantetheine 4'-phosphate + CO2 (R03269, EC 4.1.1.36). Catalysed by phosphopantothenoylcysteine decarboxylase / phosphopantothenate---cysteine ligase: coaBC.
(4) Pantetheine 4'-phosphate => Dephospho-CoA. ATP + Pantetheine 4'-phosphate <=> Diphosphate + Dephospho-CoA (R03035, EC 2.7.7.3). Catalysed by pantetheine-phosphate adenylyltransferase: coaD (QA637_06670).
(5) Dephospho-CoA => CoA. ATP + Dephospho-CoA <=> ADP + CoA (R00130, EC 2.7.1.24). Catalysed by dephospho-CoA kinase: coaE (QA637_16720).

Biotin biosynthesis, pimeloyl-ACP/CoA => biotin (module M00123, complete in this genome):
(1) Pimeloyl-[acyl-carrier protein] => 8-Amino-7-oxononanoate. Pimeloyl-[acyl-carrier protein] + L-Alanine <=> 8-Amino-7-oxononanoate + Acyl-carrier protein + CO2 (R10124, EC 2.3.1.47). Catalysed by 8-amino-7-oxononanoate synthase: QA637_29270.
(2) New starting compound: Pimeloyl-CoA => 8-Amino-7-oxononanoate. Pimeloyl-CoA + L-Alanine <=> 8-Amino-7-oxononanoate + CoA + CO2 (R03210, EC 2.3.1.47). Catalysed by 8-amino-7-oxononanoate synthase: QA637_29270.
(3) 8-Amino-7-oxononanoate => 7,8-Diaminononanoate. S-Adenosyl-L-methionine + 8-Amino-7-oxononanoate <=> S-Adenosyl-4-methylthio-2-oxobutanoate + 7,8-Diaminononanoate (R03231, EC 2.6.1.62). Catalysed by adenosylmethionine---8-amino-7-oxononanoate aminotransferase: QA637_29260.
(4) 7,8-Diaminononanoate => Dethiobiotin. ATP + 7,8-Diaminononanoate + CO2 <=> ADP + Orthophosphate + Dethiobiotin (R03182, EC 6.3.3.3). Catalysed by dethiobiotin synthetase: bioD (QA637_29265).
(5) Dethiobiotin => Biotin. Dethiobiotin + Sulfur donor + 2 S-Adenosyl-L-methionine + 2 e- + 2 H+ <=> Biotin + 2 L-Methionine + 2 5'-Deoxyadenosine (R01078, EC 2.8.1.6). Catalysed by biotin synthase: bioB (QA637_29275).

Molybdenum cofactor biosynthesis, GTP => molybdenum cofactor (module M00880, complete in this genome):
(1) GTP => (8S)-3',8-Cyclo-7,8-dihydroguanosine 5'-triphosphate. GTP + S-Adenosyl-L-methionine + Reduced acceptor <=> (8S)-3',8-Cyclo-7,8-dihydroguanosine 5'-triphosphate + 5'-Deoxyadenosine + L-Methionine + Acceptor (R09394, EC 4.1.99.22). Catalysed by GTP 3',8-cyclase: moaA (QA637_07910).
(2) (8S)-3',8-Cyclo-7,8-dihydroguanosine 5'-triphosphate => Precursor Z. (8S)-3',8-Cyclo-7,8-dihydroguanosine 5'-triphosphate + H2O <=> Precursor Z + Diphosphate (R11372, EC 4.6.1.17). Catalysed by cyclic pyranopterin monophosphate synthase: moaC (QA637_06245).
(3) Precursor Z => Molybdopterin. Precursor Z + 2 Thiocarboxy-[sulfur-carrier protein] <=> Molybdopterin + 2 Sulfur-carrier protein (R09395, EC 2.8.1.12). Catalysed by molybdopterin synthase catalytic subunit: QA637_03975.
(4) Molybdopterin => Adenylated molybdopterin. ATP + Molybdopterin <=> Diphosphate + Adenylated molybdopterin (R09726, EC 2.7.7.75). Catalysed by molybdopterin adenylyltransferase: moaB (QA637_02275).
(5) Adenylated molybdopterin => Molybdoenzyme molybdenum cofactor. Adenylated molybdopterin + Molybdate <=> Molybdoenzyme molybdenum cofactor + AMP + H2O (R09735, EC 2.10.1.1). Catalysed by molybdopterin molybdotransferase: QA637_06240.

Adenine ribonucleotide biosynthesis, IMP => ADP,ATP (module M00049, complete in this genome):
(1) IMP => N6-(1,2-Dicarboxyethyl)-AMP. GTP + IMP + L-Aspartate <=> GDP + Orthophosphate + N6-(1,2-Dicarboxyethyl)-AMP (R01135, EC 6.3.4.4). Catalysed by adenylosuccinate synthase: QA637_13800.
(2) N6-(1,2-Dicarboxyethyl)-AMP => AMP. N6-(1,2-Dicarboxyethyl)-AMP <=> Fumarate + AMP (R01083, EC 4.3.2.2). Catalysed by adenylosuccinate lyase: purB (QA637_07400).
(3) AMP => ADP. ATP + AMP <=> 2 ADP (R00127, EC 2.7.4.3). Catalysed by adenylate kinase: QA637_05055.
(4) ADP => ATP. ATP + NDP <=> ADP + Nucleoside triphosphate (R00331, EC 2.7.4.6). Catalysed by nucleoside-diphosphate kinase: ndk.

C1-unit interconversion, prokaryotes (module M00140, complete in this genome):
(1) Tetrahydrofolate => 5,10-Methylenetetrahydrofolate. 5,10-Methylenetetrahydrofolate + Glycine + H2O <=> Tetrahydrofolate + L-Serine (R00945, EC 2.1.2.1). Catalysed by glycine hydroxymethyltransferase: glyA (QA637_04175).
(2) 5,10-Methylenetetrahydrofolate <=> 5,10-Methenyltetrahydrofolate. 5,10-Methylenetetrahydrofolate + NADP+ <=> 5,10-Methenyltetrahydrofolate + NADPH (R01220, EC 1.5.1.5). Catalysed by methylenetetrahydrofolate dehydrogenase (NADP+) / methenyltetrahydrofolate cyclohydrolase: folD (QA637_01510).
(3) 5,10-Methenyltetrahydrofolate <=> 10-Formyltetrahydrofolate. 5,10-Methenyltetrahydrofolate + H2O <=> 10-Formyltetrahydrofolate + H+ (R01655, EC 3.5.4.9). Catalysed by methylenetetrahydrofolate dehydrogenase (NADP+) / methenyltetrahydrofolate cyclohydrolase: folD.
(4) 10-Formyltetrahydrofolate => Tetrahydrofolate. Tetrahydrofolate + Formate + ATP <=> ADP + Orthophosphate + 10-Formyltetrahydrofolate (R00943, EC 6.3.4.3). Catalysed by formate--tetrahydrofolate ligase: QA637_11960.

Lipoic acid biosynthesis, plants and bacteria, octanoyl-ACP => dihydrolipoyl-E2/H (module M00881, complete in this genome):
(1) Octanoyl-[acp] => [Lipoyl-carrier protein E2]-N6-octanoyl-L-lysine. Octanoyl-[acp] + Lipoyl-carrier protein E2 <=> [Lipoyl-carrier protein E2]-N6-octanoyl-L-lysine + Acyl-carrier protein (R12427, EC 2.3.1.181). Catalysed by lipoyl(octanoyl) transferase: lipB (QA637_05165).
(2) [Lipoyl-carrier protein E2]-N6-octanoyl-L-lysine => Enzyme N6-(dihydrolipoyl)lysine. [Lipoyl-carrier protein E2]-N6-octanoyl-L-lysine + [Fe-S] cluster scaffold protein carrying a [4Fe-4S]2+ cluster + 2 S-Adenosyl-L-methionine + 2 Reduced [2Fe-2S] ferredoxin + 8 H+ <=> Enzyme N6-(dihydrolipoyl)lysine + [Fe-S] cluster scaffold protein + 2 Hydrogen sulfide + 4 Fe2+ + 2 L-Methionine + 2 5'-Deoxyadenosine + 2 Oxidized [2Fe-2S] ferredoxin (R12423, EC 2.8.1.8). Catalysed by lipoyl synthase: lipA (QA637_05475).
(3) From the substrate of step 1: Octanoyl-[acp] => [Glycine cleavage system H]-N6-octanoyl-L-lysine. Octanoyl-[acp] + Glycine cleavage system H <=> [Glycine cleavage system H]-N6-octanoyl-L-lysine + Acyl-carrier protein (R12428, EC 2.3.1.181). Catalysed by lipoyl(octanoyl) transferase: lipB.
(4) [Glycine cleavage system H]-N6-octanoyl-L-lysine => Dihydrolipoylprotein. [Glycine cleavage system H]-N6-octanoyl-L-lysine + [Fe-S] cluster scaffold protein carrying a [4Fe-4S]2+ cluster + 2 S-Adenosyl-L-methionine + 2 Reduced [2Fe-2S] ferredoxin + 8 H+ <=> Dihydrolipoylprotein + [Fe-S] cluster scaffold protein + 2 Hydrogen sulfide + 4 Fe2+ + 2 L-Methionine + 2 5'-Deoxyadenosine + 2 Oxidized [2Fe-2S] ferredoxin (R12424, EC 2.8.1.8). Catalysed by lipoyl synthase: lipA.

Glutathione biosynthesis, glutamate => glutathione (module M00118, complete in this genome):
(1) L-Glutamate => gamma-L-Glutamyl-L-cysteine. ATP + L-Glutamate + L-Cysteine <=> ADP + Orthophosphate + gamma-L-Glutamyl-L-cysteine (R00894, EC 6.3.2.2). Catalysed by glutamate---cysteine ligase: QA637_01870.
(2) gamma-L-Glutamyl-L-cysteine => Glutathione. ATP + gamma-L-Glutamyl-L-cysteine + Glycine <=> ADP + Orthophosphate + Glutathione (R00497, EC 6.3.2.3). Catalysed by glutathione synthase: gshB (QA637_13010), QA637_23395.

Cobalamin biosynthesis, anaerobic, uroporphyrinogen III => sirohydrochlorin => cobyrinate a,c-diamide (module M00924, partly present):
(1) Uroporphyrinogen III => Precorrin 2. Reaction R03194 (cysG, QA637_20385, cobA), as in step 1 of module M00925.
(2) Precorrin 2 => Sirohydrochlorin. Precorrin 2 + NAD+ <=> Sirohydrochlorin + NADH + H+ (R03947, EC 1.3.1.76). Catalysed by uroporphyrin-III C-methyltransferase / precorrin-2 dehydrogenase / sirohydrochlorin ferrochelatase: cysG, QA637_20385.
(3) Sirohydrochlorin => Cobalt-sirohydrochlorin. Reaction R05807. No gene is listed for this step.
(4) Cobalt-sirohydrochlorin => Cobalt-factor III. Cobalt-sirohydrochlorin + S-Adenosyl-L-methionine <=> Cobalt-factor III + S-Adenosyl-L-homocysteine (R05808, EC 2.1.1.151). Catalysed by precorrin-2/cobalt-factor-2 C20-methyltransferase: QA637_14800.
(5) Cobalt-factor III => Cobalt-precorrin 4. S-Adenosyl-L-methionine + Cobalt-factor III + Reduced acceptor <=> S-Adenosyl-L-homocysteine + Cobalt-precorrin 4 + Acceptor (R11580, EC 2.1.1.272). Catalysed by precorrin-3B C17-methyltransferase / cobalt-factor III methyltransferase: QA637_14795.
(6) Cobalt-precorrin 4 => Cobalt-precorrin 5A. Cobalt-precorrin 4 + S-Adenosyl-L-methionine <=> Cobalt-precorrin 5A + S-Adenosyl-L-homocysteine (R05810, EC 2.1.1.271). Catalysed by precorrin-4/cobalt-precorrin-4 C11-methyltransferase: cobM.
(7) Cobalt-precorrin 5A => Cobalt-precorrin 5B. Cobalt-precorrin 5A + H2O <=> Cobalt-precorrin 5B + Acetaldehyde (R07772, EC 3.7.1.12). Catalysed by cobalt-precorrin 5A hydrolase: QA637_08375.
(8) Cobalt-precorrin 5B => Cobalt-precorrin 6. Reaction R07773. No gene is listed for this step.
(9) Cobalt-precorrin 6 => Cobalt-dihydro-precorrin 6. Cobalt-precorrin 6 + NADH + H+ <=> Cobalt-dihydro-precorrin 6 + NAD+ (R05812, EC 1.3.1.106). Catalysed by precorrin-6A/cobalt-precorrin-6A reductase: QA637_14790.
(10) Cobalt-dihydro-precorrin 6 => Cobalt-precorrin 7. Cobalt-dihydro-precorrin 6 + S-Adenosyl-L-methionine <=> Cobalt-precorrin 7 + S-Adenosyl-L-homocysteine + CO2 (R07774, EC 2.1.1.196). Catalysed by precorrin-6B C5,15-methyltransferase / cobalt-precorrin-6B C5,C15-methyltransferase: cbiE.
(11) Cobalt-precorrin 7 => Cobalt-precorrin 8. Cobalt-precorrin 7 + S-Adenosyl-L-methionine <=> Cobalt-precorrin 8 + S-Adenosyl-L-homocysteine (R07775, EC 2.1.1.289). Catalysed by precorrin-6B C5,15-methyltransferase / cobalt-precorrin-6B C5,C15-methyltransferase: cbiE.
(12) Cobalt-precorrin 8 <=> Cobyrinate (R05814, EC 5.4.99.60). Catalysed by precorrin-8X/cobalt-precorrin-8 methylmutase: QA637_14805.
(13) Cobyrinate => Cob(II)yrinate a,c diamide. Cobyrinate + 2 L-Glutamine + 2 ATP + 2 H2O <=> Cob(II)yrinate a,c diamide + 2 L-Glutamate + 2 ADP + 2 Orthophosphate (R05815, EC 6.3.5.11). Catalysed by cobyrinic acid a,c-diamide synthase: QA637_08365.

Heme biosynthesis, plants and bacteria, glutamate => heme (module M00121, partly present):
(1) L-Glutamate => L-Glutamyl-tRNA(Glu). tRNA(Glu) + L-Glutamate + ATP <=> L-Glutamyl-tRNA(Glu) + Diphosphate + AMP (R05578, EC 6.1.1.17). Catalysed by glutamyl-tRNA synthetase: gltX (QA637_14715).
(2) L-Glutamyl-tRNA(Glu) => (S)-4-Amino-5-oxopentanoate. Reaction R04109. No gene is listed for this step.
(3) (S)-4-Amino-5-oxopentanoate => 5-Aminolevulinate. 5-Aminolevulinate <=> (S)-4-Amino-5-oxopentanoate (R02272, EC 5.4.3.8). Catalysed by glutamate-1-semialdehyde 2,1-aminomutase: QA637_29155.
(4) 5-Aminolevulinate => Porphobilinogen. 2 5-Aminolevulinate <=> Porphobilinogen + 2 H2O (R00036, EC 4.2.1.24). Catalysed by porphobilinogen synthase: hemB (QA637_04155).
(5) Porphobilinogen => Hydroxymethylbilane. 4 Porphobilinogen + H2O <=> Hydroxymethylbilane + 4 Ammonia (R00084, EC 2.5.1.61). Catalysed by hydroxymethylbilane synthase: hemC (QA637_15615).
(6) Hydroxymethylbilane => Uroporphyrinogen III. Hydroxymethylbilane <=> Uroporphyrinogen III + H2O (R03165, EC 4.2.1.75). Catalysed by uroporphyrinogen-III synthase: QA637_15620.
(7) Uroporphyrinogen III => Coproporphyrinogen III. Uroporphyrinogen III <=> Coproporphyrinogen III + 4 CO2 (R03197, EC 4.1.1.37). Catalysed by uroporphyrinogen decarboxylase: hemE (QA637_16700).
(8) Coproporphyrinogen III => Protoporphyrinogen IX. Coproporphyrinogen III + Oxygen <=> Protoporphyrinogen IX + 2 CO2 + 2 H2O (R03220, EC 1.3.3.3). Catalysed by coproporphyrinogen III oxidase: hemF (QA637_07735). Alternatively: Coproporphyrinogen III + 2 S-Adenosyl-L-methionine <=> Protoporphyrinogen IX + 2 CO2 + 2 L-Methionine + 2 5'-Deoxyadenosine (R06895, EC 1.3.98.3). Catalysed by oxygen-independent coproporphyrinogen III oxidase: hemN (QA637_08340), hemN (QA637_20110), hemN (QA637_29075).
(9) Protoporphyrinogen IX => Protoporphyrin. Protoporphyrinogen IX + 3 Acceptor <=> Protoporphyrin + 3 Reduced acceptor (R12605, EC 1.3.99.-). Catalysed by protoporphyrinogen IX oxidase: hemJ (QA637_16695).
(10) Protoporphyrin => Heme. Protoporphyrin + Fe2+ <=> Heme + 2 H+ (R00310, EC 4.98.1.1). Catalysed by protoporphyrin/coproporphyrin ferrochelatase: hemH (QA637_14220).

Cobalamin biosynthesis, cobyrinate a,c-diamide => cobalamin (module M00122, partly present):
(1) Cob(II)yrinate a,c diamide => Adenosyl cobyrinate a,c diamide. 2 ATP + 2 Cob(II)yrinate a,c diamide + [Reduced NADPH---hemoprotein reductase] <=> 2 Triphosphate + 2 Adenosyl cobyrinate a,c diamide + [Oxidized NADPH---hemoprotein reductase] (R12184, EC 2.5.1.17). Catalysed by cob(I)alamin adenosyltransferase: QA637_13405; cob(I)alamin adenosyltransferase: cobO (QA637_08385).
(2) Adenosyl cobyrinate a,c diamide => Adenosyl cobyrinate hexaamide. Adenosyl cobyrinate a,c diamide + 4 L-Glutamine + 4 ATP + 4 H2O <=> Adenosyl cobyrinate hexaamide + 4 L-Glutamate + 4 Orthophosphate + 4 ADP (R05225, EC 6.3.5.10). Catalysed by adenosylcobyric acid synthase: QA637_08410.
(3) Adenosyl cobyrinate hexaamide => Adenosyl cobinamide. ATP + Adenosyl cobyrinate hexaamide + (R)-1-Aminopropan-2-ol <=> ADP + Orthophosphate + Adenosyl cobinamide (R07302, EC 6.3.1.10). Catalysed by cobalamin biosynthesis protein CobC: cobD (QA637_08360); adenosylcobinamide-phosphate synthase: cbiB (QA637_08355).
(4) Adenosyl cobinamide => Adenosyl cobinamide phosphate. Adenosyl cobinamide + ATP <=> Adenosyl cobinamide phosphate + ADP (R05221, EC 2.7.1.156). Catalysed by adenosylcobinamide kinase / adenosylcobinamide-phosphate guanylyltransferase: cobU (QA637_08400). Alternatively: Adenosyl cobinamide + GTP <=> Adenosyl cobinamide phosphate + GDP (R06558, EC 2.7.1.156). Catalysed by adenosylcobinamide kinase / adenosylcobinamide-phosphate guanylyltransferase: cobU.
Alternative to steps 3-4: Adenosyl cobyrinate hexaamide => Adenosyl cobinamide phosphate. Adenosyl cobyrinate hexaamide + D-1-Aminopropan-2-ol O-phosphate + ATP <=> Adenosyl cobinamide phosphate + ADP + Orthophosphate (R06529, EC 6.3.1.10). Catalysed by cobalamin biosynthesis protein CobC: cobD; adenosylcobinamide-phosphate synthase: cbiB.
(5) Adenosyl cobinamide phosphate => Adenosine-GDP-cobinamide. Adenosyl cobinamide phosphate + GTP <=> Adenosine-GDP-cobinamide + Diphosphate (R05222, EC 2.7.7.62). Catalysed by adenosylcobinamide kinase / adenosylcobinamide-phosphate guanylyltransferase: cobU.
